Organism: Homo sapiens
Category: Metabolite Pathway / Metabolic

Reactions and transport:
1. NADH + Dihydroxyacetone phosphate + Hydrogen Ion => NAD + Glycerol 3-phosphate; enzyme: Glycerol-3-phosphate dehydrogenase [NAD(+)], cytoplasmic (GPD1)
2. Docosanoyl-CoA + Glycerol 3-phosphate => Coenzyme A + LPA(22:0/0:0); enzyme: Glycerol-3-phosphate acyltransferase 1, mitochondrial (GPAM)
3. Pentadecanoyl-CoA + LPA(22:0/0:0) => Coenzyme A + PA(22:0/15:0); enzyme: 1-acyl-sn-glycerol-3-phosphate acyltransferase alpha (AGPAT1)
4. Water + PA(22:0/15:0) => DG(22:0/15:0/0:0) + Phosphate; enzyme: Phosphatidate phosphatase LPIN1 (LPIN1)
5. DG(22:0/15:0/0:0) + Tridecanoyl-CoA => Coenzyme A + TG(22:0/15:0/13:0); enzyme: Diacylglycerol O-acyltransferase 1 (DGAT1)

Linked pathways:
Glycolysis via Dihydroxyacetone phosphate

Proteins:
Glycerol-3-phosphate acyltransferase 1, mitochondrial (GPAM, Q9HCL2); Glycerol-3-phosphate dehydrogenase [NAD(+)], cytoplasmic (GPD1, P21695); 1-acyl-sn-glycerol-3-phosphate acyltransferase alpha (AGPAT1, Q99943); Diacylglycerol O-acyltransferase 1 (DGAT1, O75907); Phosphatidate phosphatase LPIN1 (LPIN1, Q14693)

Metabolites:
Coenzyme A; DG(22:0/15:0/0:0); Dihydroxyacetone phosphate; Docosanoyl-CoA; Glycerol 3-phosphate; Hydrogen Ion; LPA(22:0/0:0); NAD; NADH; PA(22:0/15:0); Pentadecanoyl-CoA; Phosphate; TG(22:0/15:0/13:0); Tridecanoyl-CoA; Water

Description:
A triglyceride (TG, triacylglycerol, TAG, or triacylglyceride) is an ester derived from glycerol and three fatty acids. Triglycerides are the main constituents of body fat in humans and other animals, as well as vegetable fat. They are also present in the blood to enable the bidirectional transference of adipose fat and blood glucose from the liver, and are a major component of human skin oils. (Wikipedia) De novo biosynthesis of triglycerides is also known as the phosphatidic acid pathway, and it is mainly associated with the liver and adipose tissue. All membrane-localized enzymes are coloured dark green in the image. First, dihydroxyacetone phosphate (or glycerone phosphate) from glycolysis is used by the cytosolic enzyme glycerol-3-phosphate dehydrogenase [NAD(+)] to synthesize sn-glycerol 3-phosphate. Second, the mitochondrial outer membrane enzyme glycerol-3-phosphate acyltransferase esterifies an acyl-group to the sn-1 position of sn-glycerol 3-phosphate to form 1-acyl-sn-glycerol 3-phosphate (lysophosphatidic acid or LPA). The next three steps are localized to the endoplasmic reticulum membrane. The enzyme 1-acyl-sn-glycerol-3-phosphate acyltransferase converts LPA into phosphatidic acid (1,2-diacyl-sn-glycerol 3-phosphate) by esterifying an acyl-group to the sn-2 position of the glycerol backbone. Next, magnesium-dependent phosphatidate phosphatase catalyzes the conversion of phosphatidic acid into diacylglycerol. Last, the enzyme diacylglycerol O-acyltransferase synthesizes triacylglycerol from diacylglycerol and a fatty acyl-CoA.

References:
PMID 18238778, PMID 21873652, PMID 16214399, PMID 8944226, PMID 24549054, PMID 7772607, PMID 14702039, PMID 17974005

Pathway: De Novo Triacylglycerol Biosynthesis TG(22:0/15:0/13:0) (SMP0026589, PW027464)